Path2Models BMID000000142273: Aflatoxin biosynthesis
Organism: Escherichia coli (strain ATCC 9637 / CCM 2024 / DSM 1116 / NCIMB 8666 / NRRL B-766 / W)
1 reaction and 4 genes.
The model assigns no subsystems; reactions are grouped by the KEGG pathway of their KEGG reaction, so a group may be only a fragment of its pathway. Arrows are two-way because the pipeline did not curate directions.

1. Acetyl-CoA:carbon-dioxide ligase (ADP-forming), EC 6.4.1.2
   H(+) + malonyl-CoA(5-) + ADP + phosphate ⇌ acetyl-CoA(4-) + ATP + bicarbonate  (intracellular)
   Genes: ECW_m0181 or ECW_m2505 or ECW_m3521 or ECW_m3522